AGORA2 Escherichia coli PA2, a genome-scale metabolic model of Escherichia coli PA2: subsystems with one or two reactions

1. 3-Hydroxypropionyl-CoA hydro-lyase
   3-hydroxypropanoyl-CoA(4-) <=> H2O + acryloyl-CoA(4-)  (cytosol)
   Genes: ECPA2_RS02870 or ECPA2_RS10145
Subsystem: Carbon fixation pathways in prokaryotes

1. 3-oxoadipyl-CoA thiolase, EC 2.3.1.174
   CoA + 3-Oxoadipyl-CoA => Acetyl-CoA + Succinyl-CoA  (cytosol)
Subsystem: Benzoate degradation

1. 4-Nitrophenyl phosphate phosphohydrolase, EC 3.1.3.1, 3.1.3.2, 3.1.3.41
   4-nitrophenyl phosphate(2-) + H2O => H+ + phosphate + 4-Hydroxynitrobenzene, p-Nitrophenol  (cytosol)
   Genes: ECPA2_RS21395
2. Acylamide aminohydrolase, EC 3.5.1.4
   Benzamide + H2O => benzoate + Ammonium  (cytosol)
   Genes: ECPA2_RS22225
Subsystem: Aminobenzoate degradation

1. Aminobutyraldehyde Dehydrogenase, EC 1.2.1.-, 1.2.1.19, 1.2.1.3
   4-Aminobutanal + H2O + NAD+ => 4-Aminobutanoate + 2 H+ + NADH  (cytosol)
   Genes: ECPA2_RS15135
2. Aspartate 1-Decarboxylase, EC 4.1.1.11, 4.1.1.15
   L-aspartate + H+ => beta-alanine + CO2  (cytosol)
   Genes: 1005487.3.265.peg
Subsystem: Beta-alanine metabolism

1. Benzamide diffusion extracellular to periplasm
   Benzamide [extracellular space] <=> Benzamide [periplasm]
Subsystem: Transport, extracellular

1. isochorismatase, EC 3.3.2.1
   H2O + Isochorismate => 2,3-Dihydro-2,3-dihydroxybenzoate + Pyruvate  (cytosol)
   Genes: ECPA2_RS20410
2. 2,3-dihydro-2,3-dihydroxybenzoate dehydrogenase, EC 1.3.1.28
   2,3-Dihydro-2,3-dihydroxybenzoate + NAD+ <=> 2,3-Dihydroxybenzoate + H+ + NADH  (cytosol)
   Genes: ECPA2_RS20405
Subsystem: Biosynthesis of siderophore group nonribosomal peptides

1. Glucose-1-Phosphate Thymidylyltransferase, EC 2.7.7.24
   dTTP + D-Glucose 1-phosphate + H+ => dTDP-glucose(2-) + Diphosphate  (cytosol)
   Genes: ECPA2_RS03155
2. DTDPglucose 4, 6-Dehydratase, EC 4.2.1.46
   dTDP-glucose(2-) => dTDP-4-dehydro-6-deoxy-alpha-D-glucose(2-) + H2O  (cytosol)
   Genes: ECPA2_RS03160
Subsystem: Nucleotide sugar metabolism

1. B-galactosidase (Lactulose)
   H2O + Lactulose => D-Fructose + D-Galactose  (cytosol)
   Genes: 1005487.3.3897_12.peg or 1005487.3.544_12.peg
Subsystem: Heparan sulfate degradation

1. glutamyl-tRNA reductase, EC 1.2.1.70
   L-Glutamyl-tRNA(Glu) + H+ + NADPH => L-Glutamate 1-semialdehyde + NADP+ + tRNA (Glu)  (cytosol)
   Genes: ECPA2_RS16160
2. Glutamyl-tRNA synthetase, EC 6.1.1.17
   ATP + L-glutamate + tRNA (Glu) => AMP + L-Glutamyl-tRNA(Glu) + Diphosphate  (cytosol)
   Genes: ECPA2_RS09620
Subsystem: tRNA Charging

1. Carboxylic Acid Dissociation, EC 4.2.1.1
   CO2 + H2O <=> H+ + Bicarbonate  (cytosol)
   Genes: ECPA2_RS21595 or ECPA2_RS22855
Subsystem: Miscellaneous

1. Isopentenyl-Diphosphate D-Isomerase, EC 5.3.3.2
   Isopentenyl diphosphate <=> Dimethylallyl diphosphate  (cytosol)
   Genes: ECPA2_RS07355
Subsystem: Squalene and cholesterol synthesis

1. Inorganic Diphosphatase, EC 3.6.1.1
   H2O + Diphosphate => H+ + 2 phosphate  (cytosol)
   Genes: ECPA2_RS00850
Subsystem: Oxidative phosphorylation

1. RE1944, EC 2.3.1.65
   ATP + Lipoate <=> lipoyl-AMP(1-) + Diphosphate  (cytosol)
   Genes: ECPA2_RS29320
Subsystem: Lipoate metabolism

1. Selenophosphate Synthase, EC 2.7.9.3
   ATP + H2O + Selenide => AMP + phosphate + Selenophosphate  (cytosol)
   Genes: ECPA2_RS13730
Subsystem: Selenoamino acid metabolism

1. Acetyl-CoA:acetoacetyl-CoA transferase, alpha subunit (EC 2.8.3.8), EC 2.8.3.-
   Naphthyl-2-methyl-succinic acid + Succinyl-CoA <=> Naphthyl-2-methyl-succinyl-CoA + Succinate  (cytosol)
   Genes: ECPA2_RS14095 and ECPA2_RS14095
Subsystem: Naphthalene degradation